A KEGG organism pathway
Organism: Rickettsia bellii OSU 85-389 (Prokaryotes > Bacteria > Alphaproteobacteria > Rickettsia)
Projected from a reference pathway through KEGG orthologs, so not all of it need apply to this organism.

Reactions:
  Phenylpyruvate <=> L-Phenylalanine. L-Phenylalanine + 2-Oxoglutarate <=> Phenylpyruvate + L-Glutamate (R00694, EC 2.6.1.1). Catalysed by aspartate aminotransferase: A1I_00880.
  3-(4-Hydroxyphenyl)pyruvate <=> L-Tyrosine. L-Tyrosine + 2-Oxoglutarate <=> 3-(4-Hydroxyphenyl)pyruvate + L-Glutamate (R00734, EC 2.6.1.1). Catalysed by aspartate aminotransferase: A1I_00880.
  L-Phenylalanine => L-Tyrosine. Tetrahydrobiopterin + L-Phenylalanine + Oxygen <=> Dihydrobiopterin + L-Tyrosine + H2O (R01795, EC 1.14.16.1). Catalysed by phenylalanine-4-hydroxylase: phhA (A1I_07840).

Name of this pathway: Phenylalanine, tyrosine and tryptophan biosynthesis - Rickettsia bellii OSU 85-389
KEGG pathway rbo00400
Class: Metabolism > Amino acid metabolism
